Transport in Escherichia coli str. K-12 substr. MG1655 (part 3 of 6)
Subsystem of Merged_Matrix_Aarash_Sampling (opencobra/cobratoolbox), a genome-scale metabolic model of Escherichia coli str. K-12 substr. MG1655. It holds 2042 reactions and 20 genes.
The model file names no subsystems; reactions are grouped by the subsystem or pathway that their identifiers have in BiGG, VMH, KEGG or MetaCyc, so a group may be only a fragment of its pathway.

reaction | equation | compartment | EC | gene rule | PMID
b1768_fold_spon | b1768 [mitochondrion] → PncA_mono | several | - | - | -
b1779_maturation1 | Def_mono + Map_mono + b1779 [aa] ⇌ b1779_def_map_cplx | several | - | - | -
b1779_maturation2 | b1779_def_map_cplx + 2 H2O → Def_mono_inact + Map_mono_inact + b1779 [mitochondrion] + for + met-L | several | - | - | -
b1779_fold_GroEL/ES_1 | GroEL.(7)ADP.cisGroES + 7 ATP C10H12N5O13P3 + b1779 [mitochondrion] + transGroES_hepta → 7 ADP C10H12N5O10P2 + b1779_m_GroEL.(7)ATP.transGroES + cisGroES_hepta | several | - | - | -
b1779_fold_KJE_1 | DnaJ_dim + DnaK_mono.ATP + b1779 [mitochondrion] ⇌ b1779_m_DnaKJ_complex | several | - | - | -
b1779_fold_spon | b1779 [mitochondrion] → GapA_mono | several | - | - | -
b1804_maturation1 | Def_mono + b1804 [aa] ⇌ b1804_def_cplx | several | - | - | -
b1804_maturation2 | b1804_def_cplx + H2O → Def_mono_inact + b1804 [mitochondrion] + for | several | - | - | -
b1804_ion_BIND | b1804 [mitochondrion] + 5 mg2 ⇌ b1804_m_Mg | several | - | - | -
b1812_maturation1 | Def_mono + Map_mono + b1812 [aa] ⇌ b1812_def_map_cplx | several | - | - | -
b1812_maturation2 | b1812_def_map_cplx + 2 H2O → Def_mono_inact + Map_mono_inact + b1812 [mitochondrion] + for + met-L | several | - | - | -
b1812_fold_spon | b1812 [mitochondrion] → PabB_mono | several | - | - | -
b1813_maturation1 | Def_mono + Map_mono + b1813 [aa] ⇌ b1813_def_map_cplx | several | - | - | -
b1813_maturation2 | b1813_def_map_cplx + 2 H2O → Def_mono_inact + Map_mono_inact + b1813 [mitochondrion] + for + met-L | several | - | - | -
b1813_fold_spon | b1813 [mitochondrion] → YeaB_mono | several | - | - | -
b1814_maturation1 | Def_mono + b1814 [aa] ⇌ b1814_def_cplx | several | - | - | -
b1814_maturation2 | b1814_def_cplx + H2O → Def_mono_inact + b1814 [mitochondrion] + for | several | - | - | -
b1814_fold_spon | b1814 [mitochondrion] → SdaA_mono | several | - | - | -
b1822_maturation1 | Def_mono + Map_mono + b1822 [aa] ⇌ b1822_def_map_cplx | several | - | - | -
b1822_maturation2 | b1822_def_map_cplx + 2 H2O → Def_mono_inact + Map_mono_inact + b1822 [mitochondrion] + for + met-L | several | - | - | -
b1822_ion_BIND | b1822 [mitochondrion] + zn2 ⇌ b1822_m_Zn | several | - | - | -
b1849_maturation1 | Def_mono + Map_mono + b1849 [aa] ⇌ b1849_def_map_cplx | several | - | - | -
b1849_maturation2 | b1849_def_map_cplx + 2 H2O → Def_mono_inact + Map_mono_inact + b1849 [mitochondrion] + for + met-L | several | - | - | -
b1849_fold_spon | b1849 [mitochondrion] → PurT_mono | several | - | - | -
b1852_maturation1 | Def_mono + Map_mono + b1852 [aa] ⇌ b1852_def_map_cplx | several | - | - | -
b1852_maturation2 | b1852_def_map_cplx + 2 H2O → Def_mono_inact + Map_mono_inact + b1852 [mitochondrion] + for + met-L | several | - | - | -
b1852_fold_spon | b1852 [mitochondrion] → Zwf_mono | several | - | - | -
b1854_maturation1 | Def_mono + Map_mono + b1854 [aa] ⇌ b1854_def_map_cplx | several | - | - | -
b1854_maturation2 | b1854_def_map_cplx + 2 H2O → Def_mono_inact + Map_mono_inact + b1854 [mitochondrion] + for + met-L | several | - | - | -
b1854_fold_spon | b1854 [mitochondrion] → PykA_mono | several | - | - | -
b1866_maturation1 | Def_mono + b1866 [aa] ⇌ b1866_def_cplx | several | - | - | -
b1866_maturation2 | b1866_def_cplx + H2O → Def_mono_inact + b1866 [mitochondrion] + for | several | - | - | -
b1866_fold_spon | b1866 [mitochondrion] → AspS_mono | several | - | - | -
b1869_maturation1 | Def_mono + Map_mono + b1869 [aa] ⇌ b1869_def_map_cplx | several | - | - | -
b1869_maturation2 | b1869_def_map_cplx + 2 H2O → Def_mono_inact + Map_mono_inact + b1869 [mitochondrion] + for + met-L | several | - | - | -
b1869_fold_spon | b1869 [mitochondrion] → YecN_mono | several | - | - | -
b1870_maturation1 | Def_mono + Map_mono + b1870 [aa] ⇌ b1870_def_map_cplx | several | - | - | -
b1870_maturation2 | b1870_def_map_cplx + 2 H2O → Def_mono_inact + Map_mono_inact + b1870 [mitochondrion] + for + met-L | several | - | - | -
b1870_fold_spon | b1870 [mitochondrion] → YecO_mono | several | - | - | -
b1871_maturation1 | Def_mono + Map_mono + b1871 [aa] ⇌ b1871_def_map_cplx | several | - | - | -
b1871_maturation2 | b1871_def_map_cplx + 2 H2O → Def_mono_inact + Map_mono_inact + b1871 [mitochondrion] + for + met-L | several | - | - | -
b1871_fold_spon | b1871 [mitochondrion] → YecP_mono | several | - | - | -
b1876_maturation1 | Def_mono + b1876 [aa] ⇌ b1876_def_cplx | several | - | - | -
b1876_maturation2 | b1876_def_cplx + H2O → Def_mono_inact + b1876 [mitochondrion] + for | several | - | - | -
b1876_fold_spon | b1876 [mitochondrion] → ArgS_mono | several | - | - | -
b1920_fold_spon | b1920 [mitochondrion] → FliY_mono | several | - | - | -
b1920_maturation1 | Def_mono + Map_mono + b1920 [aa] ⇌ b1920_def_map_cplx | several | - | - | -
b1921_maturation1 | Def_mono + Map_mono + b1921 [aa] ⇌ b1921_def_map_cplx | several | - | - | -
b1921_maturation2 | b1921_def_map_cplx + 2 H2O → Def_mono_inact + Map_mono_inact + b1921 [mitochondrion] + for + met-L | several | - | - | -
b1921_fold_spon | b1921 [mitochondrion] → FliZ_mono | several | - | - | -
b1922_maturation1 | Def_mono + Map_mono + b1922 [aa] ⇌ b1922_def_map_cplx | several | - | - | -
b1922_maturation2 | b1922_def_map_cplx + 2 H2O → Def_mono_inact + Map_mono_inact + b1922 [mitochondrion] + for + met-L | several | - | - | -
b1922_fold_spon | b1922 [mitochondrion] → FliA_mono | several | - | - | -
b2018_maturation1 | Def_mono + Map_mono + b2018 [aa] ⇌ b2018_def_map_cplx | several | - | - | -
b2018_maturation2 | b2018_def_map_cplx + 2 H2O → Def_mono_inact + Map_mono_inact + b2018 [mitochondrion] + for + met-L | several | - | - | -
b2018_fold_spon | b2018 [mitochondrion] → HisL_mono | several | - | - | -
b2019_maturation1 | Def_mono + Map_mono + b2019 [aa] ⇌ b2019_def_map_cplx | several | - | - | -
b2019_maturation2 | b2019_def_map_cplx + 2 H2O → Def_mono_inact + Map_mono_inact + b2019 [mitochondrion] + for + met-L | several | - | - | -
b2019_fold_spon | b2019 [mitochondrion] → HisG_mono | several | - | - | -
b2020_maturation1 | Def_mono + Map_mono + b2020 [aa] ⇌ b2020_def_map_cplx | several | - | - | -
b2020_maturation2 | b2020_def_map_cplx + 2 H2O → Def_mono_inact + Map_mono_inact + b2020 [mitochondrion] + for + met-L | several | - | - | -
b2020_fold_spon | b2020 [mitochondrion] → HisD_mono | several | - | - | -
b2021_maturation1 | Def_mono + Map_mono + b2021 [aa] ⇌ b2021_def_map_cplx | several | - | - | -
b2021_maturation2 | b2021_def_map_cplx + 2 H2O → Def_mono_inact + Map_mono_inact + b2021 [mitochondrion] + for + met-L | several | - | - | -
b2021_fold_spon | b2021 [mitochondrion] → HisC_mono | several | - | - | -
b2022_maturation1 | Def_mono + Map_mono + b2022 [aa] ⇌ b2022_def_map_cplx | several | - | - | -
b2022_maturation2 | b2022_def_map_cplx + 2 H2O → Def_mono_inact + Map_mono_inact + b2022 [mitochondrion] + for + met-L | several | - | - | -
b2022_fold_GroEL/ES_1 | GroEL.(7)ADP.cisGroES + 7 ATP C10H12N5O13P3 + b2022 [mitochondrion] + transGroES_hepta → 7 ADP C10H12N5O10P2 + b2022_m_GroEL.(7)ATP.transGroES + cisGroES_hepta | several | - | - | -
b2023_maturation1 | Def_mono + Map_mono + b2023 [aa] ⇌ b2023_def_map_cplx | several | - | - | -
b2023_maturation2 | b2023_def_map_cplx + 2 H2O → Def_mono_inact + Map_mono_inact + b2023 [mitochondrion] + for + met-L | several | - | - | -
b2023_fold_spon | b2023 [mitochondrion] → HisH_mono | several | - | - | -
b2024_maturation1 | Def_mono + Map_mono + b2024 [aa] ⇌ b2024_def_map_cplx | several | - | - | -
b2024_maturation2 | b2024_def_map_cplx + 2 H2O → Def_mono_inact + Map_mono_inact + b2024 [mitochondrion] + for + met-L | several | - | - | -
b2024_fold_spon | b2024 [mitochondrion] → HisA_mono | several | - | - | -
b2025_maturation1 | Def_mono + Map_mono + b2025 [aa] ⇌ b2025_def_map_cplx | several | - | - | -
b2025_maturation2 | b2025_def_map_cplx + 2 H2O → Def_mono_inact + Map_mono_inact + b2025 [mitochondrion] + for + met-L | several | - | - | -
b2025_fold_spon | b2025 [mitochondrion] → HisF_mono | several | - | - | -
b2026_maturation1 | Def_mono + Map_mono + b2026 [aa] ⇌ b2026_def_map_cplx | several | - | - | -
b2026_maturation2 | b2026_def_map_cplx + 2 H2O → Def_mono_inact + Map_mono_inact + b2026 [mitochondrion] + for + met-L | several | - | - | -
b2026_fold_spon | b2026 [mitochondrion] → HisI_mono | several | - | - | -
b2029_maturation1 | Def_mono + Map_mono + b2029 [aa] ⇌ b2029_def_map_cplx | several | - | - | -
b2029_maturation2 | b2029_def_map_cplx + 2 H2O → Def_mono_inact + Map_mono_inact + b2029 [mitochondrion] + for + met-L | several | - | - | -
b2029_fold_GroEL/ES_1 | GroEL.(7)ADP.cisGroES + 7 ATP C10H12N5O13P3 + b2029 [mitochondrion] + transGroES_hepta → 7 ADP C10H12N5O10P2 + b2029_m_GroEL.(7)ATP.transGroES + cisGroES_hepta | several | - | - | -
b2029_fold_KJE_1 | DnaJ_dim + DnaK_mono.ATP + b2029 [mitochondrion] ⇌ b2029_m_DnaKJ_complex | several | - | - | -
b2029_fold_spon | b2029 [mitochondrion] → Gnd_mono | several | - | - | -
b2114_maturation1 | Def_mono + Map_mono + b2114 [aa] ⇌ b2114_def_map_cplx | several | - | - | -
b2114_maturation2 | b2114_def_map_cplx + 2 H2O → Def_mono_inact + Map_mono_inact + b2114 [mitochondrion] + for + met-L | several | - | - | -
b2114_ion_BIND | b2114 [mitochondrion] + zn2 ⇌ b2114_m_Zn | several | - | - | -
b2140_maturation1 | Def_mono + Map_mono + b2140 [aa] ⇌ b2140_def_map_cplx | several | - | - | -
b2140_maturation2 | b2140_def_map_cplx + 2 H2O → Def_mono_inact + Map_mono_inact + b2140 [mitochondrion] + for + met-L | several | - | - | -
b2140_fold_GroEL/ES_1 | GroEL.(7)ADP.cisGroES + 7 ATP C10H12N5O13P3 + b2140 [mitochondrion] + transGroES_hepta → 7 ADP C10H12N5O10P2 + b2140_m_GroEL.(7)ATP.transGroES + cisGroES_hepta | several | - | - | -
b2183_maturation1 | Def_mono + b2183 [aa] ⇌ b2183_def_cplx | several | - | - | -
b2183_maturation2 | b2183_def_cplx + H2O → Def_mono_inact + b2183 [mitochondrion] + for | several | - | - | -
b2183_fold_spon | b2183 [mitochondrion] → RsuA_mono | several | - | - | -
b2185_maturation1 | Def_mono + b2185 [aa] ⇌ b2185_def_cplx | several | - | - | -
b2185_maturation2 | b2185_def_cplx + H2O → Def_mono_inact + b2185 [mitochondrion] + for | several | - | - | -
b2185_fold_spon | b2185 [mitochondrion] → RplY_mono | several | - | - | -
b2268_maturation1 | Def_mono + Map_mono + b2268 [aa] ⇌ b2268_def_map_cplx | several | - | - | -
b2268_maturation2 | b2268_def_map_cplx + 2 H2O → Def_mono_inact + Map_mono_inact + b2268 [mitochondrion] + for + met-L | several | - | - | -
b2268_ion_BIND | b2268 [mitochondrion] + zn2 ⇌ b2268_m_Zn | several | - | - | -
b2276_maturation1 | Def_mono + Map_mono + b2276 [aa] ⇌ b2276_def_map_cplx | several | - | - | -
b2276_maturation2 | b2276_def_map_cplx + 2 H2O → Def_mono_inact + Map_mono_inact + b2276 [mitochondrion] + for + met-L | several | - | - | -
b2276_fold_spon | b2276 [mitochondrion] → NuoN_mono | several | - | - | -
b2277_maturation1 | Def_mono + Map_mono + b2277 [aa] ⇌ b2277_def_map_cplx | several | - | - | -
b2277_maturation2 | b2277_def_map_cplx + 2 H2O → Def_mono_inact + Map_mono_inact + b2277 [mitochondrion] + for + met-L | several | - | - | -
b2277_fold_spon | b2277 [mitochondrion] → NuoM_mono | several | - | - | -
b2278_maturation1 | Def_mono + Map_mono + b2278 [aa] ⇌ b2278_def_map_cplx | several | - | - | -
b2278_maturation2 | b2278_def_map_cplx + 2 H2O → Def_mono_inact + Map_mono_inact + b2278 [mitochondrion] + for + met-L | several | - | - | -
b2278_fold_spon | b2278 [mitochondrion] → NuoL_mono | several | - | - | -
b2279_maturation1 | Def_mono + Map_mono + b2279 [aa] ⇌ b2279_def_map_cplx | several | - | - | -
b2279_maturation2 | b2279_def_map_cplx + 2 H2O → Def_mono_inact + Map_mono_inact + b2279 [mitochondrion] + for + met-L | several | - | - | -
b2279_fold_spon | b2279 [mitochondrion] → NuoK_mono | several | - | - | -
b2280_maturation1 | Def_mono + Map_mono + b2280 [aa] ⇌ b2280_def_map_cplx | several | - | - | -
b2280_maturation2 | b2280_def_map_cplx + 2 H2O → Def_mono_inact + Map_mono_inact + b2280 [mitochondrion] + for + met-L | several | - | - | -
b2280_fold_spon | b2280 [mitochondrion] → NuoJ_mono | several | - | - | -
b2281_maturation1 | Def_mono + b2281 [aa] ⇌ b2281_def_cplx | several | - | - | -
b2281_maturation2 | b2281_def_cplx + H2O → Def_mono_inact + b2281 [mitochondrion] + for | several | - | - | -
b2281_fold_spon | b2281 [mitochondrion] → NuoI_mono | several | - | - | -
b2282_maturation1 | Def_mono + Map_mono + b2282 [aa] ⇌ b2282_def_map_cplx | several | - | - | -
b2282_maturation2 | b2282_def_map_cplx + 2 H2O → Def_mono_inact + Map_mono_inact + b2282 [mitochondrion] + for + met-L | several | - | - | -
b2282_fold_spon | b2282 [mitochondrion] → NuoH_mono | several | - | - | -
b2283_maturation1 | Def_mono + Map_mono + b2283 [aa] ⇌ b2283_def_map_cplx | several | - | - | -
b2283_maturation2 | b2283_def_map_cplx + 4 H2O → Def_mono_inact + Map_mono_inact + b2283 [mitochondrion] + for + leu-L + 2 met-L | several | - | - | -
b2283_fold_spon | b2283 [mitochondrion] → NuoG_mono | several | - | - | -
b2284_maturation1 | Def_mono + b2284 [aa] ⇌ b2284_def_cplx | several | - | - | -
b2284_maturation2 | b2284_def_cplx + H2O → Def_mono_inact + b2284 [mitochondrion] + for | several | - | - | -
b2284_fold_GroEL/ES_1 | GroEL.(7)ADP.cisGroES + 7 ATP C10H12N5O13P3 + b2284 [mitochondrion] + transGroES_hepta → 7 ADP C10H12N5O10P2 + b2284_m_GroEL.(7)ATP.transGroES + cisGroES_hepta | several | - | - | -
b2284_fold_KJE_1 | DnaJ_dim + DnaK_mono.ATP + b2284 [mitochondrion] ⇌ b2284_m_DnaKJ_complex | several | - | - | -
b2285_maturation1 | Def_mono + b2285 [aa] ⇌ b2285_def_cplx | several | - | - | -
b2285_maturation2 | b2285_def_cplx + H2O → Def_mono_inact + b2285 [mitochondrion] + for | several | - | - | -
b2285_fold_GroEL/ES_1 | GroEL.(7)ADP.cisGroES + 7 ATP C10H12N5O13P3 + b2285 [mitochondrion] + transGroES_hepta → 7 ADP C10H12N5O10P2 + b2285_m_GroEL.(7)ATP.transGroES + cisGroES_hepta | several | - | - | -
b2285_fold_KJE_1 | DnaJ_dim + DnaK_mono.ATP + b2285 [mitochondrion] ⇌ b2285_m_DnaKJ_complex | several | - | - | -
b2286_maturation1 | Def_mono + Map_mono + b2286 [aa] ⇌ b2286_def_map_cplx | several | - | - | -
b2286_maturation2 | b2286_def_map_cplx + 2 H2O → Def_mono_inact + Map_mono_inact + b2286 [mitochondrion] + for + met-L | several | - | - | -
b2286_fold_GroEL/ES_1 | GroEL.(7)ADP.cisGroES + 7 ATP C10H12N5O13P3 + b2286 [mitochondrion] + transGroES_hepta → 7 ADP C10H12N5O10P2 + b2286_m_GroEL.(7)ATP.transGroES + cisGroES_hepta | several | - | - | -
b2286_fold_KJE_1 | DnaJ_dim + DnaK_mono.ATP + b2286 [mitochondrion] ⇌ b2286_m_DnaKJ_complex | several | - | - | -
b2287_maturation1 | Def_mono + b2287 [aa] ⇌ b2287_def_cplx | several | - | - | -
b2287_maturation2 | b2287_def_cplx + H2O → Def_mono_inact + b2287 [mitochondrion] + for | several | - | - | -
b2287_fold_KJE_1 | DnaJ_dim + DnaK_mono.ATP + b2287 [mitochondrion] ⇌ b2287_m_DnaKJ_complex | several | - | - | -
b2287_fold_spon | b2287 [mitochondrion] → NuoB_mono | several | - | - | -
b2288_maturation1 | Def_mono + Map_mono + b2288 [aa] ⇌ b2288_def_map_cplx | several | - | - | -
b2288_maturation2 | b2288_def_map_cplx + 2 H2O → Def_mono_inact + Map_mono_inact + b2288 [mitochondrion] + for + met-L | several | - | - | -
b2288_fold_spon | b2288 [mitochondrion] → NuoA_mono | several | - | - | -
b2296_maturation1 | Def_mono + Map_mono + b2296 [aa] ⇌ b2296_def_map_cplx | several | - | - | -
b2296_maturation2 | b2296_def_map_cplx + 2 H2O → Def_mono_inact + Map_mono_inact + b2296 [mitochondrion] + for + met-L | several | - | - | -
b2296_fold_GroEL/ES_1 | GroEL.(7)ADP.cisGroES + 7 ATP C10H12N5O13P3 + b2296 [mitochondrion] + transGroES_hepta → 7 ADP C10H12N5O10P2 + b2296_m_GroEL.(7)ATP.transGroES + cisGroES_hepta | several | - | - | -
b2296_fold_KJE_1 | DnaJ_dim + DnaK_mono.ATP + b2296 [mitochondrion] ⇌ b2296_m_DnaKJ_complex | several | - | - | -
b2296_fold_spon | b2296 [mitochondrion] → AckA_mono | several | - | - | -
b2297_maturation1 | Def_mono + b2297 [aa] ⇌ b2297_def_cplx | several | - | - | -
b2297_maturation2 | b2297_def_cplx + H2O → Def_mono_inact + b2297 [mitochondrion] + for | several | - | - | -
b2297_fold_KJE_1 | DnaJ_dim + DnaK_mono.ATP + b2297 [mitochondrion] ⇌ b2297_m_DnaKJ_complex | several | - | - | -
b2297_fold_spon | b2297 [mitochondrion] → Pta_mono | several | - | - | -
b2311_maturation1 | Def_mono + Map_mono + b2311 [aa] ⇌ b2311_def_map_cplx | several | - | - | -
b2311_maturation2 | b2311_def_map_cplx + 2 H2O → Def_mono_inact + Map_mono_inact + b2311 [mitochondrion] + for + met-L | several | - | - | -
b2311_fold_spon | b2311 [mitochondrion] → UbiX_mono | several | - | - | -
b2312_maturation1 | Def_mono + Map_mono + b2312 [aa] ⇌ b2312_def_map_cplx | several | - | - | -
b2312_maturation2 | b2312_def_map_cplx + 2 H2O → Def_mono_inact + Map_mono_inact + b2312 [mitochondrion] + for + met-L | several | - | - | -
b2312_fold_spon | b2312 [mitochondrion] → PurF_mono | several | - | - | -
b2313_maturation1 | Def_mono + Map_mono + b2313 [aa] ⇌ b2313_def_map_cplx | several | - | - | -
b2313_maturation2 | b2313_def_map_cplx + 2 H2O → Def_mono_inact + Map_mono_inact + b2313 [mitochondrion] + for + met-L | several | - | - | -
b2313_fold_spon | b2313 [mitochondrion] → CvpA_mono | several | - | - | -
b2317_maturation1 | Def_mono + Map_mono + b2317 [aa] ⇌ b2317_def_map_cplx | several | - | - | -
b2317_maturation2 | b2317_def_map_cplx + 2 H2O → Def_mono_inact + Map_mono_inact + b2317 [mitochondrion] + for + met-L | several | - | - | -
b2317_fold_spon | b2317 [mitochondrion] → DedA_mono | several | - | - | -
b2318_maturation1 | Def_mono + Map_mono + b2318 [aa] ⇌ b2318_def_map_cplx | several | - | - | -
b2318_maturation2 | b2318_def_map_cplx + 2 H2O → Def_mono_inact + Map_mono_inact + b2318 [mitochondrion] + for + met-L | several | - | - | -
b2318_fold_spon | b2318 [mitochondrion] → TruA_mono | several | - | - | -
b2319_maturation1 | Def_mono + b2319 [aa] ⇌ b2319_def_cplx | several | - | - | -
b2319_maturation2 | b2319_def_cplx + H2O → Def_mono_inact + b2319 [mitochondrion] + for | several | - | - | -
b2319_fold_spon | b2319 [mitochondrion] → Usg_mono | several | - | - | -
b2320_maturation1 | Def_mono + Map_mono + b2320 [aa] ⇌ b2320_def_map_cplx | several | - | - | -
b2320_maturation2 | b2320_def_map_cplx + 2 H2O → Def_mono_inact + Map_mono_inact + b2320 [mitochondrion] + for + met-L | several | - | - | -
b2320_fold_spon | b2320 [mitochondrion] → PdxB_mono | several | - | - | -
b2324_maturation1 | Def_mono + Map_mono + b2324 [aa] ⇌ b2324_def_map_cplx | several | - | - | -
b2324_maturation2 | b2324_def_map_cplx + 2 H2O → Def_mono_inact + Map_mono_inact + b2324 [mitochondrion] + for + met-L | several | - | - | -
b2324_fold_spon | b2324 [mitochondrion] → TrmC_mono | several | - | - | -
b2325_maturation1 | Def_mono + Map_mono + b2325 [aa] ⇌ b2325_def_map_cplx | several | - | - | -
b2325_maturation2 | b2325_def_map_cplx + 2 H2O → Def_mono_inact + Map_mono_inact + b2325 [mitochondrion] + for + met-L | several | - | - | -
b2325_fold_spon | b2325 [mitochondrion] → YfcL_mono | several | - | - | -
b2326_maturation1 | Def_mono + Map_mono + b2326 [aa] ⇌ b2326_def_map_cplx | several | - | - | -
b2326_maturation2 | b2326_def_map_cplx + 2 H2O → Def_mono_inact + Map_mono_inact + b2326 [mitochondrion] + for + met-L | several | - | - | -
b2326_fold_spon | b2326 [mitochondrion] → YfcM_mono | several | - | - | -
b2327_maturation1 | Def_mono + Map_mono + b2327 [aa] ⇌ b2327_def_map_cplx | several | - | - | -
b2327_maturation2 | b2327_def_map_cplx + 2 H2O → Def_mono_inact + Map_mono_inact + b2327 [mitochondrion] + for + met-L | several | - | - | -
b2327_fold_spon | b2327 [mitochondrion] → YfcA_mono | several | - | - | -
b2328_fold_spon | b2328 [mitochondrion] → MepA_mono | several | - | - | -
b2328_maturation1 | Def_mono + Map_mono + b2328 [aa] ⇌ b2328_def_map_cplx | several | - | - | -
b2329_maturation1 | Def_mono + Map_mono + b2329 [aa] ⇌ b2329_def_map_cplx | several | - | - | -
b2329_maturation2 | b2329_def_map_cplx + 2 H2O → Def_mono_inact + Map_mono_inact + b2329 [mitochondrion] + for + met-L | several | - | - | -
b2329_fold_spon | b2329 [mitochondrion] → AroC_mono | several | - | - | -
b2330_maturation1 | Def_mono + Map_mono + b2330 [aa] ⇌ b2330_def_map_cplx | several | - | - | -
b2330_maturation2 | b2330_def_map_cplx + 2 H2O → Def_mono_inact + Map_mono_inact + b2330 [mitochondrion] + for + met-L | several | - | - | -
b2330_fold_spon | b2330 [mitochondrion] → PrmB_mono | several | - | - | -
b2400_maturation1 | Def_mono + Map_mono + b2400 [aa] ⇌ b2400_def_map_cplx | several | - | - | -
b2400_maturation2 | b2400_def_map_cplx + 2 H2O → Def_mono_inact + Map_mono_inact + b2400 [mitochondrion] + for + met-L | several | - | - | -
b2400_ion_BIND | b2400 [mitochondrion] + zn2 ⇌ b2400_m_Zn | several | - | - | -
b2414_maturation1 | Def_mono + Map_mono + b2414 [aa] ⇌ b2414_def_map_cplx | several | - | - | -
b2414_maturation2 | b2414_def_map_cplx + 2 H2O → Def_mono_inact + Map_mono_inact + b2414 [mitochondrion] + for + met-L | several | - | - | -
b2414_fold_spon | b2414 [mitochondrion] → CysK_mono | several | - | - | -
b2415_maturation1 | Def_mono + b2415 [aa] ⇌ b2415_def_cplx | several | - | - | -
b2415_maturation2 | b2415_def_cplx + H2O → Def_mono_inact + b2415 [mitochondrion] + for | several | - | - | -
b2415_fold_spon | b2415 [mitochondrion] → PtsH_mono | several | - | - | -
b2416_maturation1 | Def_mono + b2416 [aa] ⇌ b2416_def_cplx | several | - | - | -
b2416_maturation2 | b2416_def_cplx + H2O → Def_mono_inact + b2416 [mitochondrion] + for | several | - | - | -
b2416_fold_spon | b2416 [mitochondrion] → PtsI_mono | several | - | - | -
b2417_maturation1 | Def_mono + Map_mono + b2417 [aa] ⇌ b2417_def_map_cplx | several | - | - | -
b2417_maturation2 | b2417_def_map_cplx + 2 H2O → Def_mono_inact + Map_mono_inact + b2417 [mitochondrion] + for + met-L | several | - | - | -
b2417_fold_GroEL/ES_1 | GroEL.(7)ADP.cisGroES + 7 ATP C10H12N5O13P3 + b2417 [mitochondrion] + transGroES_hepta → 7 ADP C10H12N5O10P2 + b2417_m_GroEL.(7)ATP.transGroES + cisGroES_hepta | several | - | - | -
b2417_fold_KJE_1 | DnaJ_dim + DnaK_mono.ATP + b2417 [mitochondrion] ⇌ b2417_m_DnaKJ_complex | several | - | - | -
b2417_fold_spon | b2417 [mitochondrion] → Crr_mono | several | - | - | -
b2421_maturation1 | Def_mono + b2421 [aa] ⇌ b2421_def_cplx | several | - | - | -
b2421_maturation2 | b2421_def_cplx + 4 H2O → Def_mono_inact + ala-L + b2421 [mitochondrion] + for + gly + ile-L | several | - | - | -
b2421_fold_spon | b2421 [mitochondrion] → CysM_mono | several | - | - | -
b2422_maturation1 | Def_mono + Map_mono + b2422 [aa] ⇌ b2422_def_map_cplx | several | - | - | -
b2422_maturation2 | b2422_def_map_cplx + 2 H2O → Def_mono_inact + Map_mono_inact + b2422 [mitochondrion] + for + met-L | several | - | - | -
b2422_fold_spon | b2422 [mitochondrion] → CysA_mono | several | - | - | -
b2423_maturation1 | Def_mono + Map_mono + b2423 [aa] ⇌ b2423_def_map_cplx | several | - | - | -
b2423_maturation2 | b2423_def_map_cplx + 2 H2O → Def_mono_inact + Map_mono_inact + b2423 [mitochondrion] + for + met-L | several | - | - | -
b2423_fold_spon | b2423 [mitochondrion] → CysW_mono | several | - | - | -
b2424_maturation1 | Def_mono + Map_mono + b2424 [aa] ⇌ b2424_def_map_cplx | several | - | - | -
b2424_maturation2 | b2424_def_map_cplx + 2 H2O → Def_mono_inact + Map_mono_inact + b2424 [mitochondrion] + for + met-L | several | - | - | -
b2424_fold_spon | b2424 [mitochondrion] → CysU_mono | several | - | - | -
b2425_fold_spon | b2425 [mitochondrion] → CysP_mono | several | - | - | -
b2425_maturation1 | Def_mono + Map_mono + b2425 [aa] ⇌ b2425_def_map_cplx | several | - | - | -
b2463_maturation1 | Def_mono + Map_mono + b2463 [aa] ⇌ b2463_def_map_cplx | several | - | - | -
b2463_maturation2 | b2463_def_map_cplx + 2 H2O → Def_mono_inact + Map_mono_inact + b2463 [mitochondrion] + for + met-L | several | - | - | -
b2463_fold_KJE_1 | DnaJ_dim + DnaK_mono.ATP + b2463 [mitochondrion] ⇌ b2463_m_DnaKJ_complex | several | - | - | -
b2463_fold_spon | b2463 [mitochondrion] → MaeB_mono | several | - | - | -
b2465_maturation1 | Def_mono + Map_mono + b2465 [aa] ⇌ b2465_def_map_cplx | several | - | - | -
b2465_maturation2 | b2465_def_map_cplx + 2 H2O → Def_mono_inact + Map_mono_inact + b2465 [mitochondrion] + for + met-L | several | - | - | -
b2465_fold_spon | b2465 [mitochondrion] → TktB_mono | several | - | - | -
b2471_maturation1 | Def_mono + Map_mono + b2471 [aa] ⇌ b2471_def_map_cplx | several | - | - | -
b2471_maturation2 | b2471_def_map_cplx + 2 H2O → Def_mono_inact + Map_mono_inact + b2471 [mitochondrion] + for + met-L | several | - | - | -
b2471_fold_spon | b2471 [mitochondrion] → YffB_mono | several | - | - | -
b2472_maturation1 | Def_mono + Map_mono + b2472 [aa] ⇌ b2472_def_map_cplx | several | - | - | -
b2472_maturation2 | b2472_def_map_cplx + 2 H2O → Def_mono_inact + Map_mono_inact + b2472 [mitochondrion] + for + met-L | several | - | - | -
b2472_fold_spon | b2472 [mitochondrion] → DapE_mono | several | - | - | -
b2476_maturation1 | Def_mono + b2476 [aa] ⇌ b2476_def_cplx | several | - | - | -
b2476_maturation2 | b2476_def_cplx + H2O → Def_mono_inact + b2476 [mitochondrion] + for | several | - | - | -
b2476_fold_spon | b2476 [mitochondrion] → PurC_mono | several | - | - | -
b2477_fold_spon | b2477 [mitochondrion] → NlpB_mono | several | - | - | -
b2477_maturation1 | Def_mono + Map_mono + b2477 [aa] ⇌ b2477_def_map_cplx | several | - | - | -
b2478_maturation1 | Def_mono + b2478 [aa] ⇌ b2478_def_cplx | several | - | - | -
b2478_maturation2 | b2478_def_cplx + H2O → Def_mono_inact + b2478 [mitochondrion] + for | several | - | - | -
b2478_fold_GroEL/ES_1 | GroEL.(7)ADP.cisGroES + 7 ATP C10H12N5O13P3 + b2478 [mitochondrion] + transGroES_hepta → 7 ADP C10H12N5O10P2 + b2478_m_GroEL.(7)ATP.transGroES + cisGroES_hepta | several | - | - | -
b2499_maturation1 | Def_mono + Map_mono + b2499 [aa] ⇌ b2499_def_map_cplx | several | - | - | -
b2499_maturation2 | b2499_def_map_cplx + 2 H2O → Def_mono_inact + Map_mono_inact + b2499 [mitochondrion] + for + met-L | several | - | - | -
b2499_fold_spon | b2499 [mitochondrion] → PurM_mono | several | - | - | -
b2500_maturation1 | Def_mono + b2500 [aa] ⇌ b2500_def_cplx | several | - | - | -
b2500_maturation2 | b2500_def_cplx + H2O → Def_mono_inact + b2500 [mitochondrion] + for | several | - | - | -
b2500_fold_spon | b2500 [mitochondrion] → PurN_mono | several | - | - | -
b2501_maturation1 | Def_mono + Map_mono + b2501 [aa] ⇌ b2501_def_map_cplx | several | - | - | -
b2501_maturation2 | b2501_def_map_cplx + 2 H2O → Def_mono_inact + Map_mono_inact + b2501 [mitochondrion] + for + met-L | several | - | - | -
b2501_fold_spon | b2501 [mitochondrion] → Ppk_mono | several | - | - | -
b2502_maturation1 | Def_mono + Map_mono + b2502 [aa] ⇌ b2502_def_map_cplx | several | - | - | -
b2502_maturation2 | b2502_def_map_cplx + 2 H2O → Def_mono_inact + Map_mono_inact + b2502 [mitochondrion] + for + met-L | several | - | - | -
b2502_fold_spon | b2502 [mitochondrion] → Ppx_mono | several | - | - | -
b2507_maturation1 | Def_mono + b2507 [aa] ⇌ b2507_def_cplx | several | - | - | -
b2507_maturation2 | b2507_def_cplx + H2O → Def_mono_inact + b2507 [mitochondrion] + for | several | - | - | -
b2507_fold_KJE_1 | DnaJ_dim + DnaK_mono.ATP + b2507 [mitochondrion] ⇌ b2507_m_DnaKJ_complex | several | - | - | -
b2507_fold_spon | b2507 [mitochondrion] → GuaA_mono | several | - | - | -
b2508_maturation1 | Def_mono + b2508 [aa] ⇌ b2508_def_cplx | several | - | - | -
b2508_maturation2 | b2508_def_cplx + H2O → Def_mono_inact + b2508 [mitochondrion] + for | several | - | - | -
b2508_fold_KJE_1 | DnaJ_dim + DnaK_mono.ATP + b2508 [mitochondrion] ⇌ b2508_m_DnaKJ_complex | several | - | - | -
b2508_fold_spon | b2508 [mitochondrion] → GuaB_mono | several | - | - | -
b2514_maturation1 | Def_mono + Map_mono + b2514 [aa] ⇌ b2514_def_map_cplx | several | - | - | -
b2514_maturation2 | b2514_def_map_cplx + 2 H2O → Def_mono_inact + Map_mono_inact + b2514 [mitochondrion] + for + met-L | several | - | - | -
b2514_ion_BIND | b2514 [mitochondrion] + 2 mg2 ⇌ b2514_m_Mg | several | - | - | -
b2518_maturation1 | Def_mono + Map_mono + b2518 [aa] ⇌ b2518_def_map_cplx | several | - | - | -
b2518_maturation2 | b2518_def_map_cplx + 2 H2O → Def_mono_inact + Map_mono_inact + b2518 [mitochondrion] + for + met-L | several | - | - | -
b2518_fold_spon | b2518 [mitochondrion] → Ndk_mono | several | - | - | -
b2528_maturation1 | Def_mono + Map_mono + b2528 [aa] ⇌ b2528_def_map_cplx | several | - | - | -
b2528_maturation2 | b2528_def_map_cplx + 2 H2O → Def_mono_inact + Map_mono_inact + b2528 [mitochondrion] + for + met-L | several | - | - | -
b2528_fold_spon | b2528 [mitochondrion] → IscA_mono | several | - | - | -
b2529_maturation1 | Def_mono + Map_mono + b2529 [aa] ⇌ b2529_def_map_cplx | several | - | - | -
b2529_maturation2 | b2529_def_map_cplx + 2 H2O → Def_mono_inact + Map_mono_inact + b2529 [mitochondrion] + for + met-L | several | - | - | -
b2529_fold_spon | b2529 [mitochondrion] → IscU_mono | several | - | - | -
b2530_maturation1 | Def_mono + Map_mono + b2530 [aa] ⇌ b2530_def_map_cplx | several | - | - | -
b2530_maturation2 | b2530_def_map_cplx + 2 H2O → Def_mono_inact + Map_mono_inact + b2530 [mitochondrion] + for + met-L | several | - | - | -
b2530_fold_GroEL/ES_1 | GroEL.(7)ADP.cisGroES + 7 ATP C10H12N5O13P3 + b2530 [mitochondrion] + transGroES_hepta → 7 ADP C10H12N5O10P2 + b2530_m_GroEL.(7)ATP.transGroES + cisGroES_hepta | several | - | - | -
b2530_fold_KJE_1 | DnaJ_dim + DnaK_mono.ATP + b2530 [mitochondrion] ⇌ b2530_m_DnaKJ_complex | several | - | - | -
b2531_maturation1 | Def_mono + Map_mono + b2531 [aa] ⇌ b2531_def_map_cplx | several | - | - | -
b2531_maturation2 | b2531_def_map_cplx + 2 H2O → Def_mono_inact + Map_mono_inact + b2531 [mitochondrion] + for + met-L | several | - | - | -
b2531_fold_spon | b2531 [mitochondrion] → IscR_mono | several | - | - | -
b2551_maturation1 | Def_mono + b2551 [aa] ⇌ b2551_def_cplx | several | - | - | -
b2551_maturation2 | b2551_def_cplx + H2O → Def_mono_inact + b2551 [mitochondrion] + for | several | - | - | -
b2551_fold_GroEL/ES_1 | GroEL.(7)ADP.cisGroES + 7 ATP C10H12N5O13P3 + b2551 [mitochondrion] + transGroES_hepta → 7 ADP C10H12N5O10P2 + b2551_m_GroEL.(7)ATP.transGroES + cisGroES_hepta | several | - | - | -
b2551_fold_KJE_1 | DnaJ_dim + DnaK_mono.ATP + b2551 [mitochondrion] ⇌ b2551_m_DnaKJ_complex | several | - | - | -
b2551_fold_spon | b2551 [mitochondrion] → GlyA_mono | several | - | - | -
b2557_maturation1 | Def_mono + Map_mono + b2557 [aa] ⇌ b2557_def_map_cplx | several | - | - | -
b2557_maturation2 | b2557_def_map_cplx + 2 H2O → Def_mono_inact + Map_mono_inact + b2557 [mitochondrion] + for + met-L | several | - | - | -
b2557_fold_GroEL/ES_1 | GroEL.(7)ADP.cisGroES + 7 ATP C10H12N5O13P3 + b2557 [mitochondrion] + transGroES_hepta → 7 ADP C10H12N5O10P2 + b2557_m_GroEL.(7)ATP.transGroES + cisGroES_hepta | several | - | - | -
b2557_fold_KJE_1 | DnaJ_dim + DnaK_mono.ATP + b2557 [mitochondrion] ⇌ b2557_m_DnaKJ_complex | several | - | - | -
b2559_maturation1 | Def_mono + Map_mono + b2559 [aa] ⇌ b2559_def_map_cplx | several | - | - | -
b2559_maturation2 | b2559_def_map_cplx + 2 H2O → Def_mono_inact + Map_mono_inact + b2559 [mitochondrion] + for + met-L | several | - | - | -
b2559_ion_BIND | b2559 [mitochondrion] + zn2 ⇌ b2559_m_Zn | several | - | - | -
b2560_maturation1 | Def_mono + Map_mono + b2560 [aa] ⇌ b2560_def_map_cplx | several | - | - | -
b2560_maturation2 | b2560_def_map_cplx + 2 H2O → Def_mono_inact + Map_mono_inact + b2560 [mitochondrion] + for + met-L | several | - | - | -
b2560_fold_spon | b2560 [mitochondrion] → YfhB_mono | several | - | - | -
b2563_maturation1 | Def_mono + Map_mono + b2563 [aa] ⇌ b2563_def_map_cplx | several | - | - | -
b2563_maturation2 | b2563_def_map_cplx + 2 H2O → Def_mono_inact + Map_mono_inact + b2563 [mitochondrion] + for + met-L | several | - | - | -
b2563_fold_spon | b2563 [mitochondrion] → AcpS_mono | several | - | - | -
b2564_maturation1 | Def_mono + Map_mono + b2564 [aa] ⇌ b2564_def_map_cplx | several | - | - | -
b2564_maturation2 | b2564_def_map_cplx + 2 H2O → Def_mono_inact + Map_mono_inact + b2564 [mitochondrion] + for + met-L | several | - | - | -
b2564_fold_spon | b2564 [mitochondrion] → PdxJ_mono | several | - | - | -
b2565_maturation1 | Def_mono + Map_mono + b2565 [aa] ⇌ b2565_def_map_cplx | several | - | - | -
b2565_maturation2 | b2565_def_map_cplx + 2 H2O → Def_mono_inact + Map_mono_inact + b2565 [mitochondrion] + for + met-L | several | - | - | -
b2565_fold_spon | b2565 [mitochondrion] → RecO_mono | several | - | - | -
b2566_maturation1 | Def_mono + Map_mono + b2566 [aa] ⇌ b2566_def_map_cplx | several | - | - | -
b2566_maturation2 | b2566_def_map_cplx + 2 H2O → Def_mono_inact + Map_mono_inact + b2566 [mitochondrion] + for + met-L | several | - | - | -
b2566_fold_spon | b2566 [mitochondrion] → Era_mono | several | - | - | -
b2567_maturation1 | Def_mono + Map_mono + b2567 [aa] ⇌ b2567_def_map_cplx | several | - | - | -
b2567_maturation2 | b2567_def_map_cplx + 2 H2O → Def_mono_inact + Map_mono_inact + b2567 [mitochondrion] + for + met-L | several | - | - | -
b2567_ion_BIND | b2567 [mitochondrion] + mg2 ⇌ b2567_m_Mg | several | - | - | -
b2570_maturation1 | Def_mono + Map_mono + b2570 [aa] ⇌ b2570_def_map_cplx | several | - | - | -
b2570_maturation2 | b2570_def_map_cplx + 2 H2O → Def_mono_inact + Map_mono_inact + b2570 [mitochondrion] + for + met-L | several | - | - | -
b2570_fold_spon | b2570 [mitochondrion] → RseC_mono | several | - | - | -
b2571_fold_spon | b2571 [mitochondrion] → RseB_mono | several | - | - | -
b2571_maturation1 | Def_mono + Map_mono + b2571 [aa] ⇌ b2571_def_map_cplx | several | - | - | -
b2572_maturation1 | Def_mono + Map_mono + b2572 [aa] ⇌ b2572_def_map_cplx | several | - | - | -
b2572_maturation2 | b2572_def_map_cplx + 2 H2O → Def_mono_inact + Map_mono_inact + b2572 [mitochondrion] + for + met-L | several | - | - | -
b2572_fold_spon | b2572 [mitochondrion] → RseA_mono | several | - | - | -
b2573_maturation1 | Def_mono + Map_mono + b2573 [aa] ⇌ b2573_def_map_cplx | several | - | - | -
b2573_maturation2 | b2573_def_map_cplx + 2 H2O → Def_mono_inact + Map_mono_inact + b2573 [mitochondrion] + for + met-L | several | - | - | -
b2573_fold_spon | b2573 [mitochondrion] → RpoE_mono | several | - | - | -
b2587_maturation1 | Def_mono + Map_mono + b2587 [aa] ⇌ b2587_def_map_cplx | several | - | - | -
b2587_maturation2 | b2587_def_map_cplx + 2 H2O → Def_mono_inact + Map_mono_inact + b2587 [mitochondrion] + for + met-L | several | - | - | -
b2587_fold_spon | b2587 [mitochondrion] → KgtP_mono | several | - | - | -
KgtP_export[p] | 1000 KgtP_mono ⇌ 1000 KgtP_mono [compartment p] | several | - | - | -
KgtP_export[e] | 1000 KgtP_mono [compartment p] ⇌ 1000 KgtP_mono [extracellular space] | several | - | - | -
AKGt2r_KgtP_A | 1000 H+ [extracellular space] + 1000 akg [extracellular space] + 1000 KgtP_mono [extracellular space] → 1000 KgtP_akg[e]_cplx | several | - | kgtP | -
AKGt2r_KgtP_E | 1000 H+ + 1000 akg + 1000 KgtP_mono [extracellular space] → 1000 KgtP_akg_cplx_R | several | - | - | -
b2589_RNA_11_a_modif_1 | DU_23S_2449 + b2589_RNA_11 + H+ + NADH ⇌ b2589_RNA_11_DU_23S_2449 [a] | several | - | - | -
b2589_RNA_11_a_modif_2 | b2589_RNA_11_DU_23S_2449 [a] → DU_23S_2449_inact + b2589_RNA_12 + NAD+ | several | - | - | -
b2589_RNA_11_b_modif_1 | DU_23S_2449 + b2589_RNA_11 + H+ + NADPH ⇌ b2589_RNA_11_DU_23S_2449 [boundary] | several | - | - | -
b2589_RNA_11_b_modif_2 | b2589_RNA_11_DU_23S_2449 [boundary] → DU_23S_2449_inact + b2589_RNA_12 + NADP+ | several | - | - | -
b2589_v1_RNA_11_a_modif_1 | DU_23S_2449 + b2589_v1_RNA_11 + H+ + NADH ⇌ b2589_v1_RNA_11_DU_23S_2449 [a] | several | - | - | -
b2589_v1_RNA_11_a_modif_2 | b2589_v1_RNA_11_DU_23S_2449 [a] → DU_23S_2449_inact + b2589_v1_RNA_12 + NAD+ | several | - | - | -
b2589_v1_RNA_11_b_modif_1 | DU_23S_2449 + b2589_v1_RNA_11 + H+ + NADPH ⇌ b2589_v1_RNA_11_DU_23S_2449 [boundary] | several | - | - | -
b2589_v1_RNA_11_b_modif_2 | b2589_v1_RNA_11_DU_23S_2449 [boundary] → DU_23S_2449_inact + b2589_v1_RNA_12 + NADP+ | several | - | - | -
b2593_maturation1 | Def_mono + Map_mono + b2593 [aa] ⇌ b2593_def_map_cplx | several | - | - | -
b2593_maturation2 | b2593_def_map_cplx + 2 H2O → Def_mono_inact + Map_mono_inact + b2593 [mitochondrion] + for + met-L | several | - | - | -
b2593_fold_spon | b2593 [mitochondrion] → YfiH_mono | several | - | - | -